Glyoxylate and dicarboxylate metabolism in Gardnerella vaginalis JCP8151A
Subsystem of 1261067.4 (emmamglass/Gardnerella_Pangenome), a genome-scale metabolic model of Gardnerella vaginalis JCP8151A. It holds 3 reactions and 5 genes.
The model file names no subsystems; reactions are grouped by the subsystem or pathway that their identifiers have in BiGG, VMH, KEGG or MetaCyc, so a group may be only a fragment of its pathway.
The model names genes by KEGG entries, such as cgy:CGLY_10085. These are probably homologs, not this organism's own genes.

- 2-Phosphoglycolate + H2O -> Glycolate + Phosphate in the cytosol. Phosphoglycolate Phosphatase, Glyoxysomal (EC 3.1.3.18), encoded by cgy:CGLY_10085 or gvh:HMPREF9231_0751 or acac:EYQ97_09225.
- H2O + 10-Formyltetrahydrofolate <-> Formate + H+ + Tetrahydrofolate in the cytosol. Formyltetrahydrofolate Hydrolase (EC 3.5.1.10), encoded by hae:halTADL_3051.
- 1,2-Ethanediol + NAD <-> NADH + H+ + Glycolaldehyde in the cytosol. 1,2-Ethanediol:Nad+ Oxidoreductase (EC 1.1.1.77), encoded by gvh:HMPREF9231_0868.